A KEGG organism pathway
Organism: Nocardioides sp. S5-5
The steps and any description are KEGG's general ones. This genome's genes are matched to them by orthology.
Only part of this genome's gene assignments is listed here.

Reactions
- 4-Hydroxy-2-oxopentanoate => Acetaldehyde + Pyruvate. Acetaldehyde + Pyruvate <=> 4-Hydroxy-2-oxopentanoate (R00750, EC 4.1.3.39). Catalysed by 4-hydroxy 2-oxovalerate aldolase: dmpG (ACUP6Y_20795).

Name of this pathway: Benzoate degradation - Nocardioides sp. S5-5
KEGG pathway nocs00362
Class: Metabolism > Xenobiotics biodegradation and metabolism
